# Cardiolipin Biosynthesis CL(8:0/16:0/i-18:0/22:0) (SMP0684536)

Organism: Rattus norvegicus
Category: Metabolite Pathway / Metabolic
Propagated by homology from SMP0234572

## Summary
Cardiolipin (CL) is an important component of the inner mitochondrial membrane where it constitutes about 20% of the total lipid composition. It is essential for the optimal function of numerous enzymes that are involved in mitochondrial energy metabolism (Wikipedia). Cardiolipin biosynthesis occurs mainly in the mitochondria, but there also exists an alternative synthesis route for CDP-diacylglycerol that takes place in the endoplasmic reticulum. This second route may supplement this pathway. All membrane-localized enzymes are coloured dark green in the image. First, dihydroxyacetone phosphate (or glycerone phosphate) from glycolysis is used by the cytosolic enzyme glycerol-3-phosphate dehydrogenase [NAD(+)] to synthesize sn-glycerol 3-phosphate. Second, the mitochondrial outer membrane enzyme glycerol-3-phosphate acyltransferase esterifies an acyl-group to the sn-1 position of sn-glycerol 3-phosphate to form 1-acyl-sn-glycerol 3-phosphate (lysophosphatidic acid or LPA). Third, the enzyme 1-acyl-sn-glycerol-3-phosphate acyltransferase converts LPA into phosphatidic acid (PA or 1,2-diacyl-sn-glycerol 3-phosphate) by esterifying an acyl-group to the sn-2 position of the glycerol backbone. PA is then transferred to the inner mitochondrial membrane to continue cardiolipin synthesis. Fourth, magnesium-dependent phosphatidate cytidylyltransferase catalyzes the conversion of PA into CDP-diacylglycerol. Fifth, CDP-diacylglycerol--glycerol-3-phosphate 3-phosphatidyltransferase synthesizes phosphatidylglycerophosphate (PGP). Sixth, phosphatidylglycerophosphatase and protein-tyrosine phosphatase dephosphorylates PGP to form phosphatidylglycerol (PG). Last, cardiolipin synthase catalyzes the synthesis of cardiolipin by transferring a phosphatidyl group from a second CDP-diacylglycerol to PG. It requires a divalent metal cation cofactor.

## References
PMID 15057822, PMID 22673903, PMID 15489334, PMID 15632090